1496.5990.PATRIC.KEGGprot.bhi (csbl/cdifficile_diet_interactions): Tyrosine metabolism
Organism: an organism or community that the file does not name
5 reactions and 7 genes.
The model file names no subsystems; reactions are grouped by the subsystem or pathway that their identifiers have in BiGG, VMH, KEGG or MetaCyc, so a group may be only a fragment of its pathway.
Identifiers like pdc:CDIF630_03291 are KEGG genes, often of other species, which seem to stand in for this genome's matching genes.

reaction | equation | compartment | EC | gene rule | PMID
3,4-Dihydroxyphenylglycolaldehyde Reductase | 3,4-Dihydroxymandelaldehyde + NADH + H+ <=> 3,4-Dihydroxyphenylethyleneglycol + NAD | cytosol | 1.1.1.1 | pdc:CDIF630_03291 or pdc:CDIF630_03250 or pfu:PF0075 or toc:Toce_0214 or cdf:CD630_03340 | -
3-Fumarylpyruvate Fumarylhydrolase | 3-Fumarylpyruvate + H2O => Pyruvate + H+ + Fumarate | cytosol | 3.7.1.-, 3.7.1.20, 3.7.1.5 | aqt:FN924_17550 or gej:A0V43_04730 | -
Homogentisate:oxygen 1,2-oxidoreductase (decyclizing) | O2 + Homogentisate => 4-Maleylacetoacetate + H+ | cytosol | 1.13.11.5 | - | -
Maleylacetoacetate Isomerase | 4-Maleylacetoacetate <=> Fumarylacetoacetate | cytosol | 5.2.1.2 | - | -
4-Fumarylacetoacetate Fumarylhydrolase | Fumarylacetoacetate + H2O => H+ + Fumarate + Acetoacetate | cytosol | 3.7.1.2 | - | -